Pathway: Phenylalanine, tyrosine and tryptophan biosynthesis - Mannheimia haemolytica USDA-ARS-USMARC-185
KEGG pathway mht00400
Organism: Mannheimia haemolytica USDA-ARS-USMARC-185 (Prokaryotes > Bacteria > other Gammaproteobacteria > Mannheimia)
Genes are placed on KEGG's reference pathway by orthology. The organism may not use every step.
Only part of this genome's gene assignments is listed here.
Class: Metabolism > Amino acid metabolism

Shikimate pathway, phosphoenolpyruvate + erythrose-4P => chorismate (module M00022, complete in this genome)
1) Phosphoenolpyruvate + D-Erythrose 4-phosphate => 2-Dehydro-3-deoxy-D-arabino-heptonate 7-phosphate. Phosphoenolpyruvate + D-Erythrose 4-phosphate + H2O <=> 2-Dehydro-3-deoxy-D-arabino-heptonate 7-phosphate + Orthophosphate (R01826, EC 2.5.1.54). Catalysed by 3-deoxy-7-phosphoheptulonate synthase: D648_12730, D648_18900.
2) 2-Dehydro-3-deoxy-D-arabino-heptonate 7-phosphate => 3-Dehydroquinate. 2-Dehydro-3-deoxy-D-arabino-heptonate 7-phosphate <=> 3-Dehydroquinate + Orthophosphate (R03083, EC 4.2.3.4). Catalysed by 3-dehydroquinate synthase: D648_18590.
3) 3-Dehydroquinate <=> 3-Dehydroshikimate. 3-Dehydroquinate <=> 3-Dehydroshikimate + H2O (R03084, EC 4.2.1.10). Catalysed by 3-dehydroquinate dehydratase II: aroQ (D648_2650).
4) 3-Dehydroshikimate <=> Shikimate. Shikimate + NADP+ <=> 3-Dehydroshikimate + NADPH + H+ (R02413, EC 1.1.1.25). Catalysed by shikimate dehydrogenase: D648_20190.
5) Shikimate => Shikimate 3-phosphate. ATP + Shikimate <=> ADP + Shikimate 3-phosphate (R02412, EC 2.7.1.71). Catalysed by shikimate kinase: D648_18600.
6) Shikimate 3-phosphate <=> 5-O-(1-Carboxyvinyl)-3-phosphoshikimate. Phosphoenolpyruvate + Shikimate 3-phosphate <=> Orthophosphate + 5-O-(1-Carboxyvinyl)-3-phosphoshikimate (R03460, EC 2.5.1.19). Catalysed by 3-phosphoshikimate 1-carboxyvinyltransferase: aroA (D648_11700).
7) 5-O-(1-Carboxyvinyl)-3-phosphoshikimate => Chorismate. 5-O-(1-Carboxyvinyl)-3-phosphoshikimate <=> Chorismate + Orthophosphate (R01714, EC 4.2.3.5). Catalysed by chorismate synthase: D648_10430.

Tryptophan biosynthesis, chorismate => tryptophan (module M00023, complete in this genome)
1) Chorismate => Anthranilate. Chorismate + Ammonia <=> Anthranilate + Pyruvate + H2O (R00985, EC 4.1.3.27). Catalysed by anthranilate synthase component I: D648_6330; anthranilate synthase component II: D648_6320. Alternatively: Chorismate + L-Glutamine <=> Anthranilate + Pyruvate + L-Glutamate (R00986, EC 4.1.3.27). Catalysed by anthranilate synthase component I: D648_6330; anthranilate synthase component II: D648_6320.
2) Anthranilate <=> N-(5-Phospho-D-ribosyl)anthranilate. N-(5-Phospho-D-ribosyl)anthranilate + Diphosphate <=> Anthranilate + 5-Phospho-alpha-D-ribose 1-diphosphate (R01073, EC 2.4.2.18). Catalysed by anthranilate phosphoribosyltransferase: trpD (D648_6300).
3) N-(5-Phospho-D-ribosyl)anthranilate <=> 1-(2-Carboxyphenylamino)-1-deoxy-D-ribulose 5-phosphate (R03509, EC 5.3.1.24). Catalysed by indole-3-glycerol phosphate synthase / phosphoribosylanthranilate isomerase: D648_10000.
4) 1-(2-Carboxyphenylamino)-1-deoxy-D-ribulose 5-phosphate <=> Indoleglycerol phosphate. 1-(2-Carboxyphenylamino)-1-deoxy-D-ribulose 5-phosphate <=> Indoleglycerol phosphate + CO2 + H2O (R03508, EC 4.1.1.48). Catalysed by indole-3-glycerol phosphate synthase / phosphoribosylanthranilate isomerase: D648_10000.
5) Indoleglycerol phosphate <=> L-Tryptophan. L-Serine + Indoleglycerol phosphate <=> L-Tryptophan + D-Glyceraldehyde 3-phosphate + H2O (R02722, EC 4.2.1.20). Catalysed by tryptophan synthase alpha chain: D648_15100; tryptophan synthase beta chain: trpB (D648_15110).

Phenylalanine biosynthesis, chorismate => phenylpyruvate => phenylalanine (module M00024, partly present)
1) Chorismate <=> Prephenate (R01715, EC 5.4.99.5). Catalysed by chorismate mutase / prephenate dehydratase: D648_5950; chorismate mutase / prephenate dehydrogenase: D648_18890.
2) Prephenate => Phenylpyruvate. Prephenate <=> Phenylpyruvate + H2O + CO2 (R01373, EC 4.2.1.51). Catalysed by chorismate mutase / prephenate dehydratase: D648_5950.
3) Phenylpyruvate <=> L-Phenylalanine. L-Phenylalanine + 2-Oxoglutarate <=> Phenylpyruvate + L-Glutamate (R00694, EC 2.6.1.1, 2.6.1.9). Catalysed by aspartate aminotransferase: D648_13330; histidinol-phosphate aminotransferase: D648_11690, D648_21610.

Tyrosine biosynthesis, chorismate => HPP => tyrosine (module M00025, partly present)
1) Chorismate <=> Prephenate. Reaction R01715 (D648_5950, D648_18890), as in step 1 of module M00024.
2) Prephenate <=> 3-(4-Hydroxyphenyl)pyruvate. Prephenate + NAD+ <=> 3-(4-Hydroxyphenyl)pyruvate + CO2 + NADH + H+ (R01728, EC 1.3.1.12). Catalysed by chorismate mutase / prephenate dehydrogenase: D648_18890.
3) 3-(4-Hydroxyphenyl)pyruvate <=> L-Tyrosine. L-Tyrosine + 2-Oxoglutarate <=> 3-(4-Hydroxyphenyl)pyruvate + L-Glutamate (R00734, EC 2.6.1.1, 2.6.1.9). Catalysed by aspartate aminotransferase: D648_13330; histidinol-phosphate aminotransferase: D648_11690, D648_21610.

Further reactions
L-Arogenate => L-Phenylalanine. L-Arogenate <=> L-Phenylalanine + H2O + CO2 (R00691, EC 4.2.1.51). Catalysed by chorismate mutase / prephenate dehydratase: D648_5950.
Indoleglycerol phosphate <=> Indole. Indoleglycerol phosphate <=> Indole + D-Glyceraldehyde 3-phosphate (R02340, EC 4.2.1.20). Catalysed by tryptophan synthase alpha chain: D648_15100; tryptophan synthase beta chain: trpB.
Indole => L-Tryptophan. L-Serine + Indole <=> L-Tryptophan + H2O (R00674, EC 4.2.1.20). Catalysed by tryptophan synthase alpha chain: D648_15100; tryptophan synthase beta chain: trpB.

Modules complete in this genome
Shikimate pathway, phosphoenolpyruvate + erythrose-4P => chorismate (M00022)
Tryptophan biosynthesis, chorismate => tryptophan (M00023)
